Fluorobenzoate degradation in Escherichia coli KTE240
Subsystem of AGORA2 Escherichia coli KTE240, a genome-scale metabolic model of Escherichia coli KTE240, version 2.01. It holds 3 reactions and 1 gene.

1. 3-fluorocyclohexadiene-cis,cis-1,2-diol-1-carboxylate:NAD+oxidoreductase (decarboxylating)
   3-Fluorocyclohexadiene-cis,cis-1,2-diol-1-carboxylate + NAD+ → 3-Fluorocatechol + CO2 + NADH  (cytosol)
   Genes: WP_000347625.1

2. 4-fluorocyclohexadiene-cis,cis-1,2-diol-1-carboxylate:NAD+oxidoreductase (decarboxylating)
   4-Fluorocyclohexadiene-cis,cis-1,2-diol-1-carboxylate + NAD+ ⇌ 4-Fluorocatechol + CO2 + NADH  (cytosol)
   Genes: WP_000347625.1

3. 5-Fluorocyclohexadiene-cis,cis-1,2-diol-1-carboxylate:NAD+oxidoreductase (decarboxylating)
   5-Fluorocyclohexadiene-cis,cis-1,2-diol-1-carboxylate + NAD+ ⇌ 4-Fluorocatechol + CO2 + NADH  (cytosol)
   Genes: WP_000347625.1